A KEGG organism pathway
Organism: Brucella suis bv. 2 PT09172 (Prokaryotes > Bacteria > Alphaproteobacteria > Brucella)
Genes are placed on KEGG's reference pathway by orthology. The organism may not use every step.

Reactions
* L-Glutamate => L-Glutamyl 5-phosphate. ATP + L-Glutamate <=> ADP + L-Glutamyl 5-phosphate (R00239, EC 2.7.2.11). Catalysed by glutamate 5-kinase: BSPT2_II1279.
* L-Glutamyl 5-phosphate => L-Glutamate 5-semialdehyde. L-Glutamate 5-semialdehyde + Orthophosphate + NADP+ <=> L-Glutamyl 5-phosphate + NADPH + H+ (R03313, EC 1.2.1.41). Catalysed by glutamate-5-semialdehyde dehydrogenase: proA (BSPT2_II1278).

The pathway described above: Carbapenem biosynthesis - Brucella suis bv. 2 PT09172
KEGG pathway bsuv00332
Class: Metabolism > Biosynthesis of other secondary metabolites

Carbapenems are broad-spectrum beta-lactam antibiotics, which are often considered as the antibiotics of last resort. A naturally occurring carbapenem, thienamycin, was first discovered in Streptomyces cattleya. This diagram shows how a simple carbapenem, carbapenem-3-carboxylate, is synthesized from malonyl-CoA and pyrroline-5-carboxylate. For structurally complex carbapenems, such as thienamycin, olivanic acid, epi-thienamycin and carbapenems of the OA-6129 group, uncertainty remains about the mechanism and timing for the inversion of the C-5 carbapenam bridgehead, the desaturation of the C-2/C-3 bond and the attachment of the C-2 and C-6 side chains.
